Pathway: Alanine, aspartate and glutamate metabolism - Chlamydia trachomatis D/SotonD5
KEGG pathway ctro00250
Organism: Chlamydia trachomatis D/SotonD5 (Prokaryotes > Bacteria > Chlamydiota > Chlamydia)
The steps and any description are KEGG's general ones. This genome's genes are matched to them by orthology.
Class: Metabolism > Amino acid metabolism

## Reactions
- L-Glutamine => D-Glucosamine 6-phosphate. L-Glutamine + D-Fructose 6-phosphate <=> L-Glutamate + D-Glucosamine 6-phosphate (R00768, EC 2.6.1.16). Catalysed by glutamine---fructose-6-phosphate transaminase (isomerizing): SOTOND5_00871.
- L-Aspartate <=> Oxaloacetate. L-Aspartate + 2-Oxoglutarate <=> Oxaloacetate + L-Glutamate (R00355, EC 2.6.1.1). Catalysed by aspartate aminotransferase: SOTOND5_00675.
